One subsystem of Paracoccus_denitrificans_strain_DSM_413_SEED_model (Riemer1818/cattlelyst_models_2021), a genome-scale metabolic model of Paracoccus denitrificans: 3 reactions and 2 genes.
The model file names no subsystems; reactions are grouped by the subsystem or pathway that their identifiers have in BiGG, VMH, KEGG or MetaCyc, so a group may be only a fragment of its pathway.

1. rxn03921, EC 1.2.1.-
   H2O + NAD + 1-Hydroxy-2-naphthaldehyde ⇌ NADH + 2 H+ + 1-Hydroxy-2-naphthoate  (cytosol_0)
   Genes: fig|266.10.peg.2539

2. benzene 1 4 dicarboxylate NADH oxygen oxidoreductase 1 2 hydroxylating, EC 1.14.12.15
   NADH + O2 + H+ + Terephthalate ⇌ NAD + Terephthalate-1,2-cis-dihydrodiol  (cytosol_0)
   Genes: fig|266.10.peg.3909

3. 2 formylbenzoate NAD plus oxidoreductase, EC 1.2.1.78
   H2O + NAD + o-Formylbenzoic acid ⇌ NADH + 2 H+ + Phthalate  (cytosol_0)
   Genes: fig|266.10.peg.2539

Genes: fig|266.10.peg.2539, fig|266.10.peg.3909

Subsystem: Polycyclic aromatic hydrocarbon degradation